Lahtvee2016 - Automatically generated model for S. cerevisiae - osmo600_2 (BioModels MODEL1511100016): Cytosolic fatty acid synthesis
Organism: Saccharomyces cerevisiae
40 reactions.

reaction | equation | compartment | EC | gene rule | PMID
ACC1_OLD: Acetyl-CoA carboxylase | ATP + acetyl-CoA + CO2 + H2O <-> ADP + malonyl-CoA + phosphate | cytosol | 6.4.1.2 | - | -
r1065: [Acyl-carrier-protein] malonyltransferase | malonyl-CoA + acyl-carrier protein <-> CoA + malonyl-[acp] | cytosol | 2.3.1.39 | - | -
r0842: 3-oxoacyl-[acyl-carrier-protein] synthase | acetyl-[acp] + malonyl-[acp] -> CO2 + acetoacetyl-[acp] + acyl-carrier protein | cytosol | 2.3.1.41 | - | -
FAS2_1_2_OLD: 3-oxoacyl-[acyl-carrier-protein] reductase | NADPH + acetoacetyl-[acp] <-> NADP(+) + (R)-3-hydroxybutanoyl-[acp] | cytosol | 1.1.1.100 | - | -
FAS1_1_1_OLD: 3-hydroxyacyl-[acyl-carrier-protein] dehydrase | (R)-3-hydroxybutanoyl-[acp] -> H2O + trans-but-2-enoyl-[acp] | cytosol | 4.2.1.61 | - | -
r0857: Enoyl-[acyl-carrier-protein] reductase [NADH] | NADPH + trans-but-2-enoyl-[acp] <-> NADP(+) + butyryl-[acp] | cytosol | 1.3.1.9 | - | -
r0832: Enoyl-[acyl-carrier-protein] reductase [NADH] | NADPH + trans-hex-2-enoyl-[acp] <-> NADP(+) + hexanoyl-[acp] | cytosol | 1.3.1.9 | - | -
r0837: Enoyl-[acyl-carrier-protein] reductase [NADH] | NADPH + trans-oct-2-enoyl-[acp] <-> NADP(+) + octanoyl-[acp] | cytosol | 1.3.1.9 | - | -
r0841: Enoyl-[acyl-carrier-protein] reductase [NADH] | NADPH + trans-dec-2-enoyl-[acp] <-> NADP(+) + decanoyl-[acp] | cytosol | 1.3.1.9 | - | -
FAS1_5_2_OLD: Enoyl-[acyl-carrier-protein] reductase [NADH] | NADPH + trans-dodec-2-enoyl-[acp] <-> NADP(+) + dodecanoyl-[acp] | cytosol | 1.3.1.9 | - | -
FAS1_6_2_OLD: Enoyl-[acyl-carrier-protein] reductase [NADH] | NADPH + trans-tetradec-2-enoyl-[acp] <-> NADP(+) + tetradecanoyl-[acp] | cytosol | 1.3.1.9 | - | -
r0864: Enoyl-[acyl-carrier-protein] reductase [NADH] | NADPH + trans-octadec-2-enoyl-[acp] <-> NADP(+) + stearoyl-[acp] | cytosol | 1.3.1.9 | - | -
FAS2_2_2_OLD: 3-oxoacyl-[acyl-carrier-protein] reductase | NADPH + 3-oxohexanoyl-[acp] <-> NADP(+) + (R)-3-hydroxyhexanoyl-[acp] | cytosol | 1.1.1.100 | - | -
FAS1_2_1_OLD: 3-hydroxyacyl-[acyl-carrier-protein] dehydrase | (R)-3-hydroxyhexanoyl-[acp] -> H2O + trans-hex-2-enoyl-[acp] | cytosol | 4.2.1.61 | - | -
FAS2_3_2_OLD: 3-oxoacyl-[acyl-carrier-protein] reductase | NADPH + 3-oxooctanoyl-[acp] <-> NADP(+) + (R)-3-hydroxyoctanoyl-[acp] | cytosol | 1.1.1.100 | - | -
FAS1_3_1_OLD: 3-hydroxyacyl-[acyl-carrier-protein] dehydrase | (R)-3-hydroxyoctanoyl-[acp] -> H2O + trans-oct-2-enoyl-[acp] | cytosol | 4.2.1.61 | - | -
FAS2_4_2_OLD: 3-oxoacyl-[acyl-carrier-protein] reductase | NADPH + 3-oxodecanoyl-[acp] <-> NADP(+) + (R)-3-hydroxydecanoyl-[acp] | cytosol | 1.1.1.100 | - | -
FAS1_4_1_OLD: 3-hydroxyacyl-[acyl-carrier-protein] dehydrase | (R)-3-hydroxydecanoyl-[acp] -> H2O + trans-dec-2-enoyl-[acp] | cytosol | 4.2.1.61 | - | -
FAS2_5_2_OLD: 3-oxoacyl-[acyl-carrier-protein] reductase | NADPH + 3-oxododecanoyl-[acp] <-> NADP(+) + (R)-3-hydroxydodecanoyl-[acp] | cytosol | 1.1.1.100 | - | -
FAS1_5_1_OLD: 3-hydroxyacyl-[acyl-carrier-protein] dehydrase | (R)-3-hydroxydodecanoyl-[acp] -> H2O + trans-dodec-2-enoyl-[acp] | cytosol | 4.2.1.61 | - | -
FAS2_6_2_OLD: 3-oxoacyl-[acyl-carrier-protein] reductase | NADPH + 3-oxotetradecanoyl-[acp] <-> NADP(+) + (R)-3-hydroxytetradecanoyl-[acp] | cytosol | 1.1.1.100 | - | -
FAS1_6_1_OLD: 3-hydroxyacyl-[acyl-carrier-protein] dehydrase | (R)-3-hydroxytetradecanoyl-[acp] -> H2O + trans-tetradec-2-enoyl-[acp] | cytosol | 4.2.1.61 | - | -
FAS2_8_2_OLD: 3-oxoacyl-[acyl-carrier-protein] reductase | NADPH + 3-oxostearoyl-[acp] <-> NADP(+) + 3-hydroxyoctadecanoyl-[acp] | cytosol | 1.1.1.100 | - | -
FAS1_8_1_OLD: 3-hydroxyacyl-[acyl-carrier-protein] dehydrase | 3-hydroxyoctadecanoyl-[acp] -> H2O + trans-octadec-2-enoyl-[acp] | cytosol | 4.2.1.61 | - | -
FAS1_8_c_OLD: [Acyl-carrier-protein] acetyltransferase | CoA + stearoyl-[acp] <-> octadecanoyl-CoA + acyl-carrier protein | cytosol | 2.3.1.38 | - | -
r1071: [Acyl-carrier-protein] acetyltransferase | CoA + decanoyl-[acp] <-> decanoyl-CoA + acyl-carrier protein | cytosol | 2.3.1.38 | - | -
FAS1_5_c_OLD: [Acyl-carrier-protein] acetyltransferase | CoA + dodecanoyl-[acp] <-> lauroyl-CoA + acyl-carrier protein | cytosol | 2.3.1.38 | - | -
FAS1_6_c_OLD: [Acyl-carrier-protein] acetyltransferase | CoA + tetradecanoyl-[acp] <-> myristoyl-CoA + acyl-carrier protein | cytosol | 2.3.1.38 | - | -
FAS1_7_c_OLD: [Acyl-carrier-protein] acetyltransferase | CoA + hexadecanoyl-[acp] <-> palmitoyl-CoA + acyl-carrier protein | cytosol | 2.3.1.38 | - | -
FAS1_s_OLD: [Acyl-carrier-protein] acetyltransferase | acetyl-CoA + acyl-carrier protein <-> CoA + acetyl-[acp] | cytosol | 2.3.1.38 | - | -
FAS1_8_f_OLD: Acyl-[acyl-carrier-protein] hydrolase | H2O + stearoyl-[acp] -> stearic acid + acyl-carrier protein | cytosol | 3.1.2.14 | - | -
FAS1_6_f_OLD: Acyl-[acyl-carrier-protein] hydrolase | H2O + tetradecanoyl-[acp] -> myristic acid + acyl-carrier protein | cytosol | 3.1.2.14 | - | -
FAS1_5_f_OLD: Acyl-[acyl-carrier-protein] hydrolase | H2O + dodecanoyl-[acp] -> lauric acid + acyl-carrier protein | cytosol | 3.1.2.14 | - | -
FAS2_6_1_OLD: 3-oxoacyl-[acyl-carrier-protein] synthase | dodecanoyl-[acp] + malonyl-[acp] -> CO2 + 3-oxotetradecanoyl-[acp] + acyl-carrier protein | cytosol | 2.3.1.41 | - | -
FAS2_5_1_OLD: 3-oxoacyl-[acyl-carrier-protein] synthase | decanoyl-[acp] + malonyl-[acp] -> CO2 + 3-oxododecanoyl-[acp] + acyl-carrier protein | cytosol | 2.3.1.41 | - | -
r0838: 3-oxoacyl-[acyl-carrier-protein] synthase | malonyl-[acp] + octanoyl-[acp] -> CO2 + 3-oxodecanoyl-[acp] + acyl-carrier protein | cytosol | 2.3.1.41 | - | -
r0834: 3-oxoacyl-[acyl-carrier-protein] synthase | malonyl-[acp] + hexanoyl-[acp] -> CO2 + 3-oxooctanoyl-[acp] + acyl-carrier protein | cytosol | 2.3.1.41 | - | -
r0829: 3-oxoacyl-[acyl-carrier-protein] synthase | malonyl-[acp] + butyryl-[acp] -> CO2 + 3-oxohexanoyl-[acp] + acyl-carrier protein | cytosol | 2.3.1.41 | - | -
FAS2_8_1_OLD: 3-oxoacyl-[acyl-carrier-protein] synthase | hexadecanoyl-[acp] + malonyl-[acp] -> CO2 + 3-oxostearoyl-[acp] + acyl-carrier protein | cytosol | 2.3.1.41 | - | -
FAS1_7_f_OLD: Acyl-[acyl-carrier-protein] hydrolase | H2O + hexadecanoyl-[acp] -> palmitic acid + acyl-carrier protein | cytosol | 3.1.2.14 | - | -